AGORA2 Escherichia coli P0301867 5: Phenylalanine metabolism
Organism: Escherichia coli P0301867 5
27 reactions and 31 genes.

- 3-hydroxycinnamic acid + proton + Nicotinamide adenine dinucleotide - reduced + O2 → 2,3-dihydroxicinnamic acid + Water + Nicotinamide adenine dinucleotide in the cytosol. 3-hydroxycinnamate hydroxylase (EC 1.14.13.-), encoded by ECP03018675_RS03815.
- 3-(3-hydroxy-phenyl)propionate + proton + Nicotinamide adenine dinucleotide - reduced + O2 → 3-(2,3-Dihydroxyphenyl)propanoate + Water + Nicotinamide adenine dinucleotide in the cytosol. 3-(3-hydroxy-phenyl)propionate hydroxylase (EC 1.14.13.-), encoded by ECP03018675_RS03815.
- trans-Cinnamate + proton + Nicotinamide adenine dinucleotide - reduced + O2 → cis-3-(3-carboxyethenyl)-3,5-cyclohexadiene-1,2-diol + Nicotinamide adenine dinucleotide in the cytosol. Cinnamate dioxygenase (EC 1.14.12.19, 1.14.12.-), encoded by ECP03018675_RS15550 or ECP03018675_RS15555.
- cis-3-(3-carboxyethenyl)-3,5-cyclohexadiene-1,2-diol + Nicotinamide adenine dinucleotide → 2,3-dihydroxicinnamic acid + proton + Nicotinamide adenine dinucleotide - reduced in the cytosol. 2,3-dihydroxycinnamate dehydrogenase (EC 1.3.1.87), encoded by ECP03018675_RS15565.
- D-Erythrose 4-phosphate + Water + Phosphoenolpyruvate → 2-Dehydro-3-deoxy-D-arabino-heptonate 7-phosphate + hydrogenphosphate in the cytosol. 3-deoxy-D-arabino-heptulosonate 7-phosphate synthetase (EC 4.1.2.15), encoded by unknown gene and (ECP03018675_RS05725 or ECP03018675_RS15905 or ECP03018675_RS11125) and unknown gene.
- 2-Dehydro-3-deoxy-D-arabino-heptonate 7-phosphate → 3-Dehydroquinate + hydrogenphosphate in the cytosol. 3-dehydroquinate synthase (EC 4.2.3.4), encoded by ECP03018675_RS20440.
- 3-Dehydroquinate → 3-Dehydroshikimate + Water in the cytosol. 3-dehydroquinate dehydratase, irreversible (EC 4.2.1.10), encoded by ECP03018675_RS11060.
- 3-Dehydroshikimate + proton + Nicotinamide adenine dinucleotide phosphate - reduced ⇌ Nicotinamide adenine dinucleotide phosphate + Shikimate in the cytosol. shikimate dehydrogenase (EC 1.1.1.25), encoded by ECP03018675_RS19890 or ECP03018675_RS11055.
- ATP + Shikimate → ADP + proton + Shikimate 5-phosphate in the cytosol. shikimate kinase (EC 2.7.1.71), encoded by 1116069.3.4075_1.peg.
- Phosphoenolpyruvate + Shikimate 5-phosphate ⇌ 5-O-(1-Carboxyvinyl)-3-phosphoshikimate + hydrogenphosphate in the cytosol. 3-phosphoshikimate 1-carboxyvinyltransferase (EC 2.5.1.19), encoded by 1116069.3.1344_6.peg.
- 5-O-(1-Carboxyvinyl)-3-phosphoshikimate → chorismate + hydrogenphosphate in the cytosol. chorismate synthase (EC 4.2.3.5), encoded by 1116069.3.2895_9.peg.
- chorismate → Prephenate in the cytosol. chorismate mutase (EC 5.4.99.5), encoded by 1116069.3.3145_10_13.peg or 1116069.3.3146_10_23.peg.
- L-Arogenate + Oxaloacetate ⇌ L-aspartate + Prephenate in the cytosol. L-arogenate:2-oxoglutarate aminotransferase (EC 2.6.1.57), encoded by 1116069.3.1364_21.peg or 1116069.3.2558_20.peg or 1116069.3.4855_16.peg or 1116069.3.5262_21.peg.
- proton + Prephenate → Carbon dioxide + Water + keto-phenylpyruvate in the cytosol. prephenate dehydratase (EC 4.2.1.51), encoded by 1116069.3.3145_10_13.peg.
- 2-Oxoglutarate + L-phenylalanine ⇌ L-glutamate + keto-phenylpyruvate in the cytosol. Phenylalanine Transaminase (EC 2.6.1.1, 2.6.1.42, 2.6.1.5, 2.6.1.57, 2.6.1.58, 2.6.1.9), encoded by 1116069.3.1364_21.peg or 1116069.3.2558_20.peg or 1116069.3.4855_16.peg or 1116069.3.5262_21.peg.
- O2 + keto-phenylpyruvate → 2-Hydroxyphenylacetate + Carbon dioxide in the cytosol. Phenylpyruvate:Oxygen Oxidoreductase (Hydroxylating, Decarboxylating) (EC 1.13.11.27), encoded by ECP03018675_RS25240.
- Water + 2-Hydroxy-6-oxonona-2,4-diene-1,9-dioate → proton + 2-Oxopent-4-enoate + Succinate in the cytosol. 2-hydroxy-6-ketonona-2,4-dienedioic acid hydrolase (EC 3.7.1.-), encoded by ECP03018675_RS26175 or ECP03018675_RS03830.
- Water + 2-Oxopent-4-enoate → 4-Hydroxy-2-oxopentanoate in the cytosol. 2-oxopent-4-enoate hydratase (EC 4.2.1.80), encoded by ECP03018675_RS03835 or ECP03018675_RS26170.
- 4-Hydroxy-2-oxopentanoate → Acetaldehyde + Pyruvate in the cytosol. 4-hydroxy-2-oxopentanoate aldolase (EC 4.1.3.39), encoded by ECP03018675_RS03845 or ECP03018675_RS26160.
- Water + 2-hydroxy-6-ketononatrienedioate → Fumarate + proton + 2-Oxopent-4-enoate in the cytosol. 2-hydroxy-6-ketononotrienedioate hydrolase (EC 3.7.1.14), encoded by ECP03018675_RS26175 or ECP03018675_RS03830.
- proton + Melilotate + Nicotinamide adenine dinucleotide - reduced + O2 → 3-(2,3-Dihydroxyphenyl)propanoate + Water + Nicotinamide adenine dinucleotide in the cytosol. Melilotate 3-monooxygenase (EC 1.14.13.4), encoded by ECP03018675_RS03815.
- proton + Nicotinamide adenine dinucleotide - reduced + O2 + Phenylpropanoate → cis-3-(3-carboxyethyl)-3,5-cyclohexadiene-1,2-diol + Nicotinamide adenine dinucleotide in the cytosol. Phenylpropanoate Dioxygenase (EC 1.14.12.19), encoded by ECP03018675_RS15550 or ECP03018675_RS15555 or (ECP03018675_RS15570 and ECP03018675_RS15560).
- cis-3-(3-carboxyethyl)-3,5-cyclohexadiene-1,2-diol + Nicotinamide adenine dinucleotide → 3-(2,3-Dihydroxyphenyl)propanoate + proton + Nicotinamide adenine dinucleotide - reduced in the cytosol. 2,3-dihydroxyphenylpropionate dehydrogenase (EC 1.3.1.87), encoded by ECP03018675_RS15565.
- Water + Nicotinamide adenine dinucleotide + phenylacetaldehyde → 2 proton + Nicotinamide adenine dinucleotide - reduced + phenylacetate in the cytosol. Phenylacetaldehyde:NAD+ Oxidoreductase Phenylalanine Metabolism Styrene Degradation (EC 1.2.1.5), encoded by ECP03018675_RS09565.
- ATP + Coenzyme A + phenylacetate → AMP + phenylacetyl-CoA(4-) + Diphosphate in the cytosol. Phenylacetate Coenzyme A Ligase (EC 6.2.1.30), encoded by ECP03018675_RS09630.
- Water + O2 + phenylacetyl-CoA(4-) → cis-dihydrodiol derivative of phenylacetyl-CoA in the cytosol. predicted multicomponent oxygenase/reductase subunit for phenylacetic acid degradation (EC 1.14.13.149), no gene assigned.
- Coenzyme A + cis-dihydrodiol derivative of phenylacetyl-CoA + Water → Acetyl-CoA + 3-hydroxyadipyl-CoA in the cytosol. Beta-ketoadipyl-CoA thiolase (EC 2.3.1.16), no gene assigned.

Genes: ECP03018675_RS03815, 1116069.3.3145_10_13.peg, 1116069.3.3146_10_23.peg, 1116069.3.2895_9.peg, ECP03018675_RS15550, ECP03018675_RS15555, ECP03018675_RS05725, ECP03018675_RS15905, ECP03018675_RS11125, ECP03018675_RS15565, ECP03018675_RS20440, ECP03018675_RS11060, ECP03018675_RS26175, ECP03018675_RS03830, ECP03018675_RS03845, ECP03018675_RS26160, 1116069.3.1364_21.peg, 1116069.3.2558_20.peg, 1116069.3.4855_16.peg, 1116069.3.5262_21.peg, ECP03018675_RS03835, ECP03018675_RS26170, ECP03018675_RS09630, ECP03018675_RS25240, ECP03018675_RS15570, ECP03018675_RS15560, 1116069.3.1344_6.peg, ECP03018675_RS19890, ECP03018675_RS11055, 1116069.3.4075_1.peg, ECP03018675_RS09565